Selenocompound metabolism - Mycobacterium avium subsp. paratuberculosis E93
KEGG pathway mavu00450
Organism: Mycobacterium avium subsp. paratuberculosis E93 (Prokaryotes > Bacteria > Actinomycetota > Mycobacterium)
Derived from the reference map by orthology, which does not show that the pathway is active here.
Class: Metabolism > Metabolism of other amino acids

Reactions
* L-Selenocysteine => L-Alanine + Hydrogen selenide. L-Selenocysteine + Reduced acceptor <=> Hydrogen selenide + L-Alanine + Acceptor (R03599, EC 4.4.1.16). Catalysed by cysteine desulfurase / selenocysteine lyase: RE97_08510, RE97_13240.
* Hydrogen selenide => Selenophosphoric acid. ATP + Hydrogen selenide + H2O <=> AMP + Selenophosphoric acid + Orthophosphate (R03595, EC 2.7.9.3). Catalysed by selenide, water dikinase: RE97_17430.
* L-Seryl-tRNA(Sec) + Selenophosphoric acid => L-Selenocysteinyl-tRNA(Sec). L-Seryl-tRNA(Sec) + Selenophosphoric acid <=> L-Selenocysteinyl-tRNA(Sec) + Orthophosphate (R08219, EC 2.9.1.1). Catalysed by L-seryl-tRNA(Ser) seleniumtransferase: RE97_17440.
* Selenate => Adenylyl selenate. ATP + Selenate <=> Diphosphate + Adenylyl selenate (R04929, EC 2.7.7.4). Catalysed by bifunctional enzyme CysN/CysC: RE97_06610; sulfate adenylyltransferase subunit 2: RE97_06605; sulfate adenylyltransferase: RE97_06035.
* Se-Methyl-L-selenocysteine => Methaneselenol. Se-Methyl-L-selenocysteine + H2O <=> Pyruvate + Ammonia + Methaneselenol (R09366, EC 4.4.1.1). Catalysed by cystathionine gamma-lyase: RE97_03655.
* L-Selenocysteine => L-Selenocystathionine. O-Phosphorylhomoserine + L-Selenocysteine <=> L-Selenocystathionine + Orthophosphate (R04944, EC 2.5.1.48). Catalysed by cystathionine gamma-synthase: RE97_14055.
* L-Selenocystathionine => Selenohomocysteine. L-Selenocystathionine + H2O <=> Selenohomocysteine + Ammonia + Pyruvate (R04941, EC 4.4.1.13). Catalysed by cysteine-S-conjugate beta-lyase: RE97_08850.
* Selenohomocysteine => L-Selenomethionine. Selenohomocysteine + 5-Methyltetrahydropteroyltri-L-glutamate <=> L-Selenomethionine + Tetrahydropteroyltri-L-glutamate (R09365, EC 2.1.1.13, 2.1.1.14). Catalysed by 5-methyltetrahydrofolate--homocysteine methyltransferase: RE97_09835; 5-methyltetrahydropteroyltriglutamate--homocysteine methyltransferase: RE97_05740.
* L-Selenomethionine => Methaneselenol. L-Selenomethionine + H2O <=> Methaneselenol + Ammonia + 2-Oxobutanoate (R04770, EC 4.4.1.1). Catalysed by cystathionine gamma-lyase: RE97_03655.
* L-Selenomethionine => Selenomethionyl-tRNA(Met). ATP + L-Selenomethionine + tRNA(Met) <=> AMP + Diphosphate + Selenomethionyl-tRNA(Met) (R04773, EC 6.1.1.10). Catalysed by methionyl-tRNA synthetase: RE97_14355.
* L-Selenocysteine => L-Selenocystathionine. O-Succinyl-L-homoserine + L-Selenocysteine <=> L-Selenocystathionine + Succinate (R04946, EC 2.5.1.48). Catalysed by cystathionine gamma-synthase: RE97_14055.
* Selenite => Hydrogen selenide. Hydrogen selenide + 3 NADP+ + 3 H2O <=> Selenite + 3 NADPH + 5 H+ (R03596, EC 1.8.1.9). Catalysed by thioredoxin reductase (NADPH): RE97_22240, RE97_13205.
* Methylselenic acid => Methaneselenol. 2 NADPH + 2 H+ + Methylselenic acid <=> 2 NADP+ + 2 H2O + Methaneselenol (R09372, EC 1.8.1.9). Catalysed by thioredoxin reductase (NADPH): RE97_22240, RE97_13205.
